THIAZOLE-SYN-GS1 in an organism or community that the file does not name
Subsystem of GCA_042849935.1 (dienerlab/2026_strain_course), a genome-scale metabolic model of an organism or community that the file does not name. It holds 5 reactions and 5 genes.

reaction | equation | compartment | EC | gene rule | PMID
rxn03909_c0: 1-Deoxy-D-xylulose-5-phosphate pyruvate-lyase (carboxylating) | H+ + Pyruvate + Glyceraldehyde3-phosphate -> CO2 + 1-deoxy-D-xylulose5-phosphate | cytosol | 2.2.1.7 | BAABZL010000001_1_1740 | -
rxn27289_c0: thiazole synthase | 1-deoxy-D-xylulose5-phosphate + C-terminal Gly-NH-CH(2)-C(O)SH residue + Iminoglycine -> 2 H2O + (2R,5Z)-4-methyl-5-[2-(phosphonatooxy)ethylidene]-2,5-dihydro-1,3-thiazole-2-carboxylate + C-terminal Gly-Gly residue | cytosol | 2.8.1.10 | BAABZL010000001_1_4017 | -
rxn90017_c0: 2-iminoacetate synthase | NADPH + S-Adenosyl-L-methionine + L-Tyrosine -> H+ + NADP + L-Methionine + p-Cresol + 5'-Deoxyadenosine + Iminoglycine | cytosol | 4.1.99.19 | BAABZL010000001_1_4018 | -
rxn25837_c0: RXN-9787 | L-Cysteine + a [ThiI sulfur-carrier protein]-L-cysteine -> L-Alanine + a ThiI persulfide | cytosol | 2.8.1.7 | BAABZL010000001_1_1535 or BAABZL010000001_1_3799 | -
rxn25838_c0: RXN-9788 | 2 Reducedferredoxin + a ThiI persulfide + Adenylated-ThiS-Proteins -> AMP + 2 Oxidizedferredoxin + a [ThiI sulfur-carrier protein]-L-cysteine + C-terminal Gly-NH-CH(2)-C(O)SH residue | cytosol | 2.8.1.7 | BAABZL010000001_1_1535 or BAABZL010000001_1_3799 | -

Genes: BAABZL010000001_1_1740, BAABZL010000001_1_1535, BAABZL010000001_1_3799, BAABZL010000001_1_4017, BAABZL010000001_1_4018